One subsystem of KBase model GCF_000400955.1, a genome-scale metabolic model of Spiroplasma syrphidicola EA-1: 18 reactions and 15 genes.
The model file names no subsystems; reactions are grouped by the subsystem or pathway that their identifiers have in BiGG, VMH, KEGG or MetaCyc, so a group may be only a fragment of its pathway.

reaction | equation | compartment | EC | gene rule | PMID
Salicin 6-phosphate glucohydrolase | H2O + Salicin-6P -> beta-D-Glucose 6-phosphate + Saligenin | cytosol | 3.2.1.86 | SSYRP_RS00480 | -
beta-D-Glucose 6-phosphate ketol-isomerase | beta-D-Glucose 6-phosphate <-> D-fructose-6-phosphate | cytosol | 5.3.1.9 | SSYRP_RS00990 | -
ATP:beta-D-glucose 6-phosphotransferase | ATP + beta-D-Glucose <-> ADP + H+ + beta-D-Glucose 6-phosphate | cytosol | 2.7.1.1, 2.7.1.2 | SSYRP_RS00490 | -
alpha-D-Glucose 6-phosphate ketol-isomerase | D-glucose-6-phosphate <-> beta-D-Glucose 6-phosphate | cytosol | 5.1.3.15, 5.3.1.9 | SSYRP_RS00990 | -
D-Glyceraldehyde-3-phosphate:NAD+ oxidoreductase(phosphorylating) | NAD + Phosphate + Glyceraldehyde3-phosphate <-> NADH + H+ + 1,3-Bisphospho-D-glycerate | cytosol | 1.2.1.12, 1.2.1.59 | SSYRP_RS00810 | -
ATP:3-phospho-D-glycerate 1-phosphotransferase | ATP + 3-Phosphoglycerate <-> ADP + 1,3-Bisphospho-D-glycerate | cytosol | 2.7.2.3 | SSYRP_RS00720 | -
(S)-Lactate:NAD+ oxidoreductase | NAD + L-Lactate <-> NADH + Pyruvate + H+ | cytosol | 1.1.1.27 | SSYRP_RS01935 | -
ATP:pyruvate 2-O-phosphotransferase | ATP + Pyruvate <-> ADP + Phosphoenolpyruvate + H+ | cytosol | 2.7.1.40 | SSYRP_RS03285 | -
2-phospho-D-glycerate hydro-lyase (phosphoenolpyruvate-forming) | 2-Phospho-D-glycerate <-> H2O + Phosphoenolpyruvate | cytosol | 4.2.1.11 | SSYRP_RS03830 | -
ITP:oxaloacetate carboxy-lyase (adding ITP; phosphoenolpyruvate-forming) | CO2 + Phosphoenolpyruvate + IDP -> Oxaloacetate + ITP | cytosol | 4.1.1.32 | - | -
pyruvate:thiamin diphosphate acetaldehydetransferase (decarboxylating) | Pyruvate + TPP + H+ -> CO2 + 2-Hydroxyethyl-ThPP | cytosol | 1.2.4.1, 2.2.1.6, 4.1.1.1 | SSYRP_RS01465 and SSYRP_RS01460 | -
2-(alpha-Hydroxyethyl)thiamine diphosphate:lipoamide | Lipoamide + 2-Hydroxyethyl-ThPP <-> TPP + S-Acetyldihydrolipoamide | cytosol | 1.2.4.1 | SSYRP_RS01465 and SSYRP_RS01460 | -
acetyl-CoA:enzyme N6-(dihydrolipoyl)lysine S-acetyltransferase | Acetyl-CoA + Dihydrolipoamide <-> CoA + S-Acetyldihydrolipoamide | cytosol | 2.3.1.12 | SSYRP_RS01470 or SSYRP_RS01440 | -
D-glyceraldehyde-3-phosphate aldose-ketose-isomerase | Glyceraldehyde3-phosphate <-> Glycerone-phosphate | cytosol | 5.3.1.1 | SSYRP_RS00750 | -
Arbutin 6-phosphate glucohydrolase | H2O + Arbutin-6P -> Quinol + beta-D-Glucose 6-phosphate | cytosol | 3.2.1.86 | SSYRP_RS00480 | -
2-Phospho-D-glycerate 2,3-phosphomutase | 2-Phospho-D-glycerate <-> 3-Phosphoglycerate | cytosol | 5.4.2.1, 5.4.2.11, 5.4.2.12 | SSYRP_RS01575 | -
D-glyceraldehyde 3-phosphate:NADP+ oxidoreductase | H2O + NADP + Glyceraldehyde3-phosphate -> NADPH + 2 H+ + 3-Phosphoglycerate | cytosol | 1.2.1.9 | SSYRP_RS01825 | -
alpha-D-Glucose 1-phosphate 1,6-phosphomutase | D-glucose-6-phosphate -> Glucose-1-phosphate | cytosol | 5.4.2.2, 5.4.2.5 | - | -

Genes: SSYRP_RS01465, SSYRP_RS01460, SSYRP_RS03285, SSYRP_RS00480, SSYRP_RS00810, SSYRP_RS00990, SSYRP_RS01935, SSYRP_RS00750, SSYRP_RS01470, SSYRP_RS01440, SSYRP_RS00490, SSYRP_RS00720, SSYRP_RS01575, SSYRP_RS03830, SSYRP_RS01825

Subsystem: Glycolysis / Gluconeogenesis